Phenylalanine metabolism in Enterococcus faecium 1231410
Subsystem of AGORA2 Enterococcus faecium 1231410, a genome-scale metabolic model of Enterococcus faecium 1231410, version 2.01. It holds 11 reactions and 16 genes.

1. 3-deoxy-D-arabino-heptulosonate 7-phosphate synthetase, EC 4.1.2.15
   D-Erythrose 4-phosphate + H2O + Phosphoenolpyruvate -> 2-Dehydro-3-deoxy-D-arabino-heptonate 7-phosphate + phosphate  (cytosol)
   Genes: unknown genes and EFTG_RS07220
   MetaNetX MNXR1486

2. 3-dehydroquinate synthase, EC 4.2.3.4
   2-Dehydro-3-deoxy-D-arabino-heptonate 7-phosphate -> 3-Dehydroquinate + phosphate  (cytosol)
   Genes: EFTG_RS07225 or aroB [WP_002289143.1]
   MetaNetX MNXR1594

3. 3-dehydroquinate dehydratase, irreversible, EC 4.2.1.10
   3-Dehydroquinate -> 3-Dehydroshikimate + H2O  (cytosol)
   Genes: EFTG_RS19370
   MetaNetX MNXR55233

4. shikimate dehydrogenase, EC 1.1.1.25
   3-Dehydroshikimate + H+ + NADPH <-> NADP+ + Shikimate  (cytosol)
   Genes: EFTG_RS08195 or aroE [WP_002289627.1]
   MetaNetX MNXR55917

5. shikimate kinase, EC 2.7.1.71
   ATP + Shikimate -> ADP + H+ + Shikimate 5-phosphate  (cytosol)
   Genes: 565660.4.616_1.peg
   MetaNetX MNXR4842

6. 3-phosphoshikimate 1-carboxyvinyltransferase, EC 2.5.1.19
   Phosphoenolpyruvate + Shikimate 5-phosphate <-> 5-O-(1-Carboxyvinyl)-3-phosphoshikimate + phosphate  (cytosol)
   Genes: 565660.4.615_6.peg
   MetaNetX MNXR4464

7. chorismate synthase, EC 4.2.3.5
   5-O-(1-Carboxyvinyl)-3-phosphoshikimate -> chorismate + phosphate  (cytosol)
   Genes: 565660.4.613_9.peg
   MetaNetX MNXR1160

8. chorismate mutase, EC 5.4.99.5
   chorismate -> Prephenate  (cytosol)
   Genes: 565660.4.1336_10.peg
   MetaNetX MNXR1159

9. L-arogenate:2-oxoglutarate aminotransferase, EC 2.6.1.57
   L-Arogenate + Oxaloacetate <-> L-aspartate + Prephenate  (cytosol)
   Genes: 565660.4.1139_21.peg or 565660.4.1289_21.peg or 565660.4.1989_21.peg or 565660.4.687_18.peg or 565660.4.857_21.peg
   MetaNetX MNXR8691

10. prephenate dehydratase, EC 4.2.1.51
   H+ + Prephenate -> CO2 + H2O + keto-phenylpyruvate  (cytosol)
   Genes: 565660.4.617_13.peg
   MetaNetX MNXR4404

11. Phenylalanine Transaminase, EC 2.6.1.1, 2.6.1.42, 2.6.1.5, 2.6.1.57, 2.6.1.58, 2.6.1.9
   2-Oxoglutarate + L-phenylalanine <-> L-glutamate + keto-phenylpyruvate  (cytosol)
   Genes: 565660.4.1139_21.peg or 565660.4.1289_21.peg or 565660.4.1989_21.peg or 565660.4.687_18.peg or 565660.4.857_21.peg
   Rhea 25155; KEGG R00694; MetaNetX MNXR102631